One subsystem of AGORA2 Bacillus cereus IS075, a genome-scale metabolic model of Bacillus cereus IS075, version 2.01: 5 reactions and 7 genes.

- Dimethylallyl diphosphate + Isopentenyl diphosphate => Geranyl diphosphate + Diphosphate in the cytosol. Dimethylallyltranstransferase (EC 2.5.1.1), encoded by unknown genes and IAU_RS13295 and unknown gene.
- Geranyl diphosphate + Isopentenyl diphosphate => Farnesyl diphosphate + Diphosphate in the cytosol. Geranyltranstransferase (EC 2.5.1.10), encoded by unknown genes and IAU_RS13295) or IAU_RS13295.
- Farnesyl diphosphate + Isopentenyl diphosphate => 2-trans,6-trans,10-trans-geranylgeranyl diphosphate(3-) + Diphosphate in the cytosol. Farnesyltranstransferase (EC 2.5.1.29), encoded by (WP_000776082.1 or IAU_RS08535) or IAU_RS08545.
- Farnesyl diphosphate + Isopentenyl diphosphate => Diphosphate + trans,trans,cis-Geranylgeranyl diphosphate in the cytosol. Farnesyltranstransferase (Trans, Trans, Cis-Geranylgeranyl Diphosphate-Generating) (EC 2.5.1.-), encoded by IAU_RS22125.
- H+ + NADH + O2 + squalene => (S)-2,3-epoxysqualene + H2O + NAD+ in the cytosol. Squalene epoxidase (nad[c]), encoded by WP_000082669.1 or WP_000746504.1.

Subsystem: Cholesterol metabolism